Pathway: Metabolic pathways - Croceicoccus marinus (part 1 of 8)
KEGG pathway cman01100
Organism: Croceicoccus marinus (Prokaryotes > Bacteria > Alphaproteobacteria > Croceicoccus)
Projected from a reference pathway through KEGG orthologs, so not all of it need apply to this organism.
Class: Pathway map

[Fatty acid biosynthesis, elongation (module M00083, complete in this genome)]
Step 1: Acetyl-[acyl-carrier protein] + Malonyl-[acyl-carrier protein] <=> Acetoacetyl-[acp]. Acetyl-[acyl-carrier protein] + Malonyl-[acyl-carrier protein] <=> Acetoacetyl-[acp] + CO2 + Acyl-carrier protein (R04355, EC 2.3.1.179). Catalysed by 3-oxoacyl-[acyl-carrier-protein] synthase II: A9D14_07970.
Step 2: Acetoacetyl-[acp] <=> (3R)-3-Hydroxybutanoyl-[acyl-carrier protein]. (3R)-3-Hydroxybutanoyl-[acyl-carrier protein] + NADP+ <=> Acetoacetyl-[acp] + NADPH + H+ (R04533, EC 1.1.1.100). Catalysed by 3-oxoacyl-[acyl-carrier protein] reductase: A9D14_10195, A9D14_12735, A9D14_14460, A9D14_14620, A9D14_14715.
Step 3: (3R)-3-Hydroxybutanoyl-[acyl-carrier protein] <=> But-2-enoyl-[acyl-carrier protein]. (3R)-3-Hydroxybutanoyl-[acyl-carrier protein] <=> But-2-enoyl-[acyl-carrier protein] + H2O (R04428, EC 4.2.1.59). Catalysed by 3-hydroxyacyl-[acyl-carrier-protein] dehydratase: A9D14_08125.
Step 4: But-2-enoyl-[acyl-carrier protein] <=> Butyryl-[acp]. Butyryl-[acp] + NAD+ <=> But-2-enoyl-[acyl-carrier protein] + NADH + H+ (R04429, EC 1.3.1.9). Catalysed by enoyl-[acyl-carrier protein] reductase I: A9D14_13825; enoyl-[acyl-carrier protein] reductase II: A9D14_00205. Alternatively: Butyryl-[acp] + NADP+ <=> But-2-enoyl-[acyl-carrier protein] + NADPH + H+ (R04430, EC 1.3.1.10). Catalysed by enoyl-[acyl-carrier protein] reductase I: A9D14_13825.
Step 5: Butyryl-[acp] + Malonyl-[acyl-carrier protein] <=> 3-Oxohexanoyl-[acp]. Butyryl-[acp] + Malonyl-[acyl-carrier protein] <=> 3-Oxohexanoyl-[acp] + CO2 + Acyl-carrier protein (R04952, EC 2.3.1.179). Catalysed by 3-oxoacyl-[acyl-carrier-protein] synthase II: A9D14_07970.
Step 6: 3-Oxohexanoyl-[acp] <=> (3R)-3-Hydroxyhexanoyl-[acyl-carrier protein]. (3R)-3-Hydroxyhexanoyl-[acyl-carrier protein] + NADP+ <=> 3-Oxohexanoyl-[acp] + NADPH + H+ (R04953, EC 1.1.1.100). Catalysed by 3-oxoacyl-[acyl-carrier protein] reductase: A9D14_10195, A9D14_12735, A9D14_14460, A9D14_14620, A9D14_14715.
Step 7: (3R)-3-Hydroxyhexanoyl-[acyl-carrier protein] <=> trans-Hex-2-enoyl-[acp]. (3R)-3-Hydroxyhexanoyl-[acyl-carrier protein] <=> trans-Hex-2-enoyl-[acp] + H2O (R04954, EC 4.2.1.59). Catalysed by 3-hydroxyacyl-[acyl-carrier-protein] dehydratase: A9D14_08125.
Step 8: trans-Hex-2-enoyl-[acp] <=> Hexanoyl-[acp]. Hexanoyl-[acp] + NAD+ <=> trans-Hex-2-enoyl-[acp] + NADH + H+ (R04955, EC 1.3.1.9). Catalysed by enoyl-[acyl-carrier protein] reductase I: A9D14_13825; enoyl-[acyl-carrier protein] reductase II: A9D14_00205. Alternatively: Hexanoyl-[acp] + NADP+ <=> trans-Hex-2-enoyl-[acp] + NADPH + H+ (R04956, EC 1.3.1.10). Catalysed by enoyl-[acyl-carrier protein] reductase I: A9D14_13825.
Step 9: Hexanoyl-[acp] + Malonyl-[acyl-carrier protein] <=> 3-Oxooctanoyl-[acp]. Hexanoyl-[acp] + Malonyl-[acyl-carrier protein] <=> 3-Oxooctanoyl-[acp] + CO2 + Acyl-carrier protein (R04957, EC 2.3.1.179). Catalysed by 3-oxoacyl-[acyl-carrier-protein] synthase II: A9D14_07970.
Step 10: 3-Oxooctanoyl-[acp] <=> (3R)-3-Hydroxyoctanoyl-[acyl-carrier protein]. (3R)-3-Hydroxyoctanoyl-[acyl-carrier protein] + NADP+ <=> 3-Oxooctanoyl-[acp] + NADPH + H+ (R04536, EC 1.1.1.100). Catalysed by 3-oxoacyl-[acyl-carrier protein] reductase: A9D14_10195, A9D14_12735, A9D14_14460, A9D14_14620, A9D14_14715.
Step 11: (3R)-3-Hydroxyoctanoyl-[acyl-carrier protein] <=> trans-Oct-2-enoyl-[acp]. (3R)-3-Hydroxyoctanoyl-[acyl-carrier protein] <=> trans-Oct-2-enoyl-[acp] + H2O (R04537, EC 4.2.1.59). Catalysed by 3-hydroxyacyl-[acyl-carrier-protein] dehydratase: A9D14_08125.
Step 12: trans-Oct-2-enoyl-[acp] <=> Octanoyl-[acp]. Octanoyl-[acp] + NAD+ <=> trans-Oct-2-enoyl-[acp] + NADH + H+ (R04958, EC 1.3.1.9). Catalysed by enoyl-[acyl-carrier protein] reductase I: A9D14_13825; enoyl-[acyl-carrier protein] reductase II: A9D14_00205. Alternatively: Octanoyl-[acp] + NADP+ <=> trans-Oct-2-enoyl-[acp] + NADPH + H+ (R04959, EC 1.3.1.10). Catalysed by enoyl-[acyl-carrier protein] reductase I: A9D14_13825.
Step 13: Octanoyl-[acp] + Malonyl-[acyl-carrier protein] <=> 3-Oxodecanoyl-[acp]. Octanoyl-[acp] + Malonyl-[acyl-carrier protein] <=> 3-Oxodecanoyl-[acp] + CO2 + Acyl-carrier protein (R04960, EC 2.3.1.179). Catalysed by 3-oxoacyl-[acyl-carrier-protein] synthase II: A9D14_07970.
Step 14: 3-Oxodecanoyl-[acp] <=> (3R)-3-Hydroxydecanoyl-[acyl-carrier protein]. (3R)-3-Hydroxydecanoyl-[acyl-carrier protein] + NADP+ <=> 3-Oxodecanoyl-[acp] + NADPH (R04534, EC 1.1.1.100). Catalysed by 3-oxoacyl-[acyl-carrier protein] reductase: A9D14_10195, A9D14_12735, A9D14_14460, A9D14_14620, A9D14_14715.
Step 15: (3R)-3-Hydroxydecanoyl-[acyl-carrier protein] <=> trans-Dec-2-enoyl-[acp]. (3R)-3-Hydroxydecanoyl-[acyl-carrier protein] <=> trans-Dec-2-enoyl-[acp] + H2O (R04535, EC 4.2.1.59). Catalysed by 3-hydroxyacyl-[acyl-carrier-protein] dehydratase: A9D14_08125.
Step 16: trans-Dec-2-enoyl-[acp] <=> Decanoyl-[acp]. Decanoyl-[acp] + NAD+ <=> trans-Dec-2-enoyl-[acp] + NADH + H+ (R04961, EC 1.3.1.9). Catalysed by enoyl-[acyl-carrier protein] reductase I: A9D14_13825; enoyl-[acyl-carrier protein] reductase II: A9D14_00205. Alternatively: Decanoyl-[acp] + NADP+ <=> trans-Dec-2-enoyl-[acp] + NADPH + H+ (R04962, EC 1.3.1.10). Catalysed by enoyl-[acyl-carrier protein] reductase I: A9D14_13825.
Step 17: Decanoyl-[acp] + Malonyl-[acyl-carrier protein] <=> 3-Oxododecanoyl-[acp]. Decanoyl-[acp] + Malonyl-[acyl-carrier protein] <=> 3-Oxododecanoyl-[acp] + CO2 + Acyl-carrier protein (R04963, EC 2.3.1.179). Catalysed by 3-oxoacyl-[acyl-carrier-protein] synthase II: A9D14_07970.
Step 18: 3-Oxododecanoyl-[acp] <=> (3R)-3-Hydroxydodecanoyl-[acyl-carrier protein]. (3R)-3-Hydroxydodecanoyl-[acyl-carrier protein] + NADP+ <=> 3-Oxododecanoyl-[acp] + NADPH + H+ (R04964, EC 1.1.1.100). Catalysed by 3-oxoacyl-[acyl-carrier protein] reductase: A9D14_10195, A9D14_12735, A9D14_14460, A9D14_14620, A9D14_14715.
Step 19: (3R)-3-Hydroxydodecanoyl-[acyl-carrier protein] <=> trans-Dodec-2-enoyl-[acp]. (3R)-3-Hydroxydodecanoyl-[acyl-carrier protein] <=> trans-Dodec-2-enoyl-[acp] + H2O (R04965, EC 4.2.1.59). Catalysed by 3-hydroxyacyl-[acyl-carrier-protein] dehydratase: A9D14_08125.
Step 20: trans-Dodec-2-enoyl-[acp] <=> Dodecanoyl-[acyl-carrier protein]. Dodecanoyl-[acyl-carrier protein] + NAD+ <=> trans-Dodec-2-enoyl-[acp] + NADH + H+ (R04724, EC 1.3.1.9). Catalysed by enoyl-[acyl-carrier protein] reductase I: A9D14_13825; enoyl-[acyl-carrier protein] reductase II: A9D14_00205. Alternatively: Dodecanoyl-[acyl-carrier protein] + NADP+ <=> trans-Dodec-2-enoyl-[acp] + NADPH + H+ (R04725, EC 1.3.1.10). Catalysed by enoyl-[acyl-carrier protein] reductase I: A9D14_13825.
Step 21: Dodecanoyl-[acyl-carrier protein] + Malonyl-[acyl-carrier protein] <=> 3-Oxotetradecanoyl-[acp]. Dodecanoyl-[acyl-carrier protein] + Malonyl-[acyl-carrier protein] <=> 3-Oxotetradecanoyl-[acp] + CO2 + Acyl-carrier protein (R04726, EC 2.3.1.179). Catalysed by 3-oxoacyl-[acyl-carrier-protein] synthase II: A9D14_07970.
Step 22: 3-Oxotetradecanoyl-[acp] <=> (3R)-3-Hydroxytetradecanoyl-[acyl-carrier protein]. (3R)-3-Hydroxytetradecanoyl-[acyl-carrier protein] + NADP+ <=> 3-Oxotetradecanoyl-[acp] + NADPH + H+ (R04566, EC 1.1.1.100). Catalysed by 3-oxoacyl-[acyl-carrier protein] reductase: A9D14_10195, A9D14_12735, A9D14_14460, A9D14_14620, A9D14_14715.
Step 23: (3R)-3-Hydroxytetradecanoyl-[acyl-carrier protein] <=> trans-Tetradec-2-enoyl-[acp]. (3R)-3-Hydroxytetradecanoyl-[acyl-carrier protein] <=> trans-Tetradec-2-enoyl-[acp] + H2O (R04568, EC 4.2.1.59). Catalysed by 3-hydroxyacyl-[acyl-carrier-protein] dehydratase: A9D14_08125.
Step 24: trans-Tetradec-2-enoyl-[acp] <=> Tetradecanoyl-[acp]. Tetradecanoyl-[acp] + NAD+ <=> trans-Tetradec-2-enoyl-[acp] + NADH + H+ (R04966, EC 1.3.1.9). Catalysed by enoyl-[acyl-carrier protein] reductase I: A9D14_13825; enoyl-[acyl-carrier protein] reductase II: A9D14_00205. Alternatively: Tetradecanoyl-[acp] + NADP+ <=> trans-Tetradec-2-enoyl-[acp] + NADPH + H+ (R04967, EC 1.3.1.10). Catalysed by enoyl-[acyl-carrier protein] reductase I: A9D14_13825.
Step 25: Tetradecanoyl-[acp] + Malonyl-[acyl-carrier protein] <=> 3-Oxohexadecanoyl-[acp]. Tetradecanoyl-[acp] + Malonyl-[acyl-carrier protein] <=> 3-Oxohexadecanoyl-[acp] + CO2 + Acyl-carrier protein (R04968, EC 2.3.1.179). Catalysed by 3-oxoacyl-[acyl-carrier-protein] synthase II: A9D14_07970.
Step 26: 3-Oxohexadecanoyl-[acp] <=> (3R)-3-Hydroxypalmitoyl-[acyl-carrier protein]. (3R)-3-Hydroxypalmitoyl-[acyl-carrier protein] + NADP+ <=> 3-Oxohexadecanoyl-[acp] + NADPH + H+ (R04543, EC 1.1.1.100). Catalysed by 3-oxoacyl-[acyl-carrier protein] reductase: A9D14_10195, A9D14_12735, A9D14_14460, A9D14_14620, A9D14_14715.
Step 27: (3R)-3-Hydroxypalmitoyl-[acyl-carrier protein] <=> trans-Hexadec-2-enoyl-[acp]. (3R)-3-Hydroxypalmitoyl-[acyl-carrier protein] <=> trans-Hexadec-2-enoyl-[acp] + H2O (R04544, EC 4.2.1.59). Catalysed by 3-hydroxyacyl-[acyl-carrier-protein] dehydratase: A9D14_08125.
Step 28: trans-Hexadec-2-enoyl-[acp] <=> Hexadecanoyl-[acp]. Hexadecanoyl-[acp] + NAD+ <=> trans-Hexadec-2-enoyl-[acp] + NADH + H+ (R04969, EC 1.3.1.9). Catalysed by enoyl-[acyl-carrier protein] reductase I: A9D14_13825; enoyl-[acyl-carrier protein] reductase II: A9D14_00205. Alternatively: Hexadecanoyl-[acp] + NADP+ <=> trans-Hexadec-2-enoyl-[acp] + NADPH + H+ (R04970, EC 1.3.1.10). Catalysed by enoyl-[acyl-carrier protein] reductase I: A9D14_13825.

[beta-Oxidation (module M00087, complete in this genome)]
Step 1: Palmitoyl-CoA <=> trans-Hexadec-2-enoyl-CoA. Palmitoyl-CoA + FAD <=> trans-Hexadec-2-enoyl-CoA + FADH2 (R01279, EC 1.3.8.7, 1.3.8.8, 1.3.99.-). Catalysed by acyl-CoA dehydrogenase: A9D14_14555, A9D14_14740, A9D14_16185, A9D14_16615; long-chain-acyl-CoA dehydrogenase: A9D14_15045; acyl-CoA dehydrogenase: fadE (A9D14_17075).
Step 2: trans-Hexadec-2-enoyl-CoA <=> (S)-3-Hydroxyhexadecanoyl-CoA. (S)-3-Hydroxyhexadecanoyl-CoA <=> trans-Hexadec-2-enoyl-CoA + H2O (R04738, EC 4.2.1.17). Catalysed by enoyl-CoA hydratase: A9D14_07595; 3-hydroxyacyl-CoA dehydrogenase / enoyl-CoA hydratase / 3-hydroxybutyryl-CoA epimerase: A9D14_15040, A9D14_17085.
Step 3: (S)-3-Hydroxyhexadecanoyl-CoA <=> 3-Oxopalmitoyl-CoA. (S)-3-Hydroxyhexadecanoyl-CoA + NAD+ <=> 3-Oxopalmitoyl-CoA + NADH + H+ (R04737, EC 1.1.1.35). Catalysed by 3-hydroxyacyl-CoA dehydrogenase / enoyl-CoA hydratase / 3-hydroxybutyryl-CoA epimerase: A9D14_15040, A9D14_17085; 3-hydroxyacyl-CoA dehydrogenase: A9D14_07560, A9D14_09940, A9D14_16155.
Step 4: 3-Oxopalmitoyl-CoA <=> Tetradecanoyl-CoA + Acetyl-CoA. Tetradecanoyl-CoA + Acetyl-CoA <=> CoA + 3-Oxopalmitoyl-CoA (R03991, EC 2.3.1.16). Catalysed by acetyl-CoA acyltransferase: A9D14_16220, A9D14_09945.
Step 5: Tetradecanoyl-CoA <=> trans-Tetradec-2-enoyl-CoA. Tetradecanoyl-CoA + FAD <=> trans-Tetradec-2-enoyl-CoA + FADH2 (R03990, EC 1.3.8.7, 1.3.8.8, 1.3.99.-). Catalysed by acyl-CoA dehydrogenase: A9D14_14555, A9D14_14740, A9D14_16185, A9D14_16615; long-chain-acyl-CoA dehydrogenase: A9D14_15045; acyl-CoA dehydrogenase: fadE.
Step 6: trans-Tetradec-2-enoyl-CoA <=> (S)-3-Hydroxytetradecanoyl-CoA. (S)-3-Hydroxytetradecanoyl-CoA <=> trans-Tetradec-2-enoyl-CoA + H2O (R04740, EC 4.2.1.17). Catalysed by enoyl-CoA hydratase: A9D14_07595; 3-hydroxyacyl-CoA dehydrogenase / enoyl-CoA hydratase / 3-hydroxybutyryl-CoA epimerase: A9D14_15040, A9D14_17085.
Step 7: (S)-3-Hydroxytetradecanoyl-CoA <=> 3-Oxotetradecanoyl-CoA. (S)-3-Hydroxytetradecanoyl-CoA + NAD+ <=> 3-Oxotetradecanoyl-CoA + NADH (R04739, EC 1.1.1.35). Catalysed by 3-hydroxyacyl-CoA dehydrogenase / enoyl-CoA hydratase / 3-hydroxybutyryl-CoA epimerase: A9D14_15040, A9D14_17085; 3-hydroxyacyl-CoA dehydrogenase: A9D14_07560, A9D14_09940, A9D14_16155.
Step 8: 3-Oxotetradecanoyl-CoA <=> Lauroyl-CoA + Acetyl-CoA. Lauroyl-CoA + Acetyl-CoA <=> CoA + 3-Oxotetradecanoyl-CoA (R03858, EC 2.3.1.16). Catalysed by acetyl-CoA acyltransferase: A9D14_16220, A9D14_09945.
Step 9: Lauroyl-CoA <=> 2-trans-Dodecenoyl-CoA. Lauroyl-CoA + FAD <=> 2-trans-Dodecenoyl-CoA + FADH2 (R03857, EC 1.3.8.7, 1.3.8.8, 1.3.99.-). Catalysed by acyl-CoA dehydrogenase: A9D14_14555, A9D14_14740, A9D14_16185, A9D14_16615; long-chain-acyl-CoA dehydrogenase: A9D14_15045; acyl-CoA dehydrogenase: fadE.
Step 10: 2-trans-Dodecenoyl-CoA <=> (S)-3-Hydroxydodecanoyl-CoA. (S)-3-Hydroxydodecanoyl-CoA <=> 2-trans-Dodecenoyl-CoA + H2O (R04170, EC 4.2.1.17). Catalysed by enoyl-CoA hydratase: A9D14_07595; 3-hydroxyacyl-CoA dehydrogenase / enoyl-CoA hydratase / 3-hydroxybutyryl-CoA epimerase: A9D14_15040, A9D14_17085.
Step 11: (S)-3-Hydroxydodecanoyl-CoA <=> 3-Oxododecanoyl-CoA. (S)-3-Hydroxydodecanoyl-CoA + NAD+ <=> 3-Oxododecanoyl-CoA + NADH + H+ (R04741, EC 1.1.1.35). Catalysed by 3-hydroxyacyl-CoA dehydrogenase / enoyl-CoA hydratase / 3-hydroxybutyryl-CoA epimerase: A9D14_15040, A9D14_17085; 3-hydroxyacyl-CoA dehydrogenase: A9D14_07560, A9D14_09940, A9D14_16155.
Step 12: 3-Oxododecanoyl-CoA <=> Decanoyl-CoA + Acetyl-CoA. Decanoyl-CoA + Acetyl-CoA <=> CoA + 3-Oxododecanoyl-CoA (R04742, EC 2.3.1.16). Catalysed by acetyl-CoA acyltransferase: A9D14_16220, A9D14_09945.
Step 13: Decanoyl-CoA <=> trans-Dec-2-enoyl-CoA. Decanoyl-CoA + FAD <=> trans-Dec-2-enoyl-CoA + FADH2 (R04754, EC 1.3.8.7, 1.3.8.8, 1.3.99.-). Catalysed by acyl-CoA dehydrogenase: A9D14_14555, A9D14_14740, A9D14_16185, A9D14_16615; long-chain-acyl-CoA dehydrogenase: A9D14_15045; acyl-CoA dehydrogenase: fadE.
Step 14: trans-Dec-2-enoyl-CoA <=> (S)-Hydroxydecanoyl-CoA. (S)-Hydroxydecanoyl-CoA <=> trans-Dec-2-enoyl-CoA + H2O (R04744, EC 4.2.1.17). Catalysed by enoyl-CoA hydratase: A9D14_07595; 3-hydroxyacyl-CoA dehydrogenase / enoyl-CoA hydratase / 3-hydroxybutyryl-CoA epimerase: A9D14_15040, A9D14_17085.
Step 15: (S)-Hydroxydecanoyl-CoA <=> 3-Oxodecanoyl-CoA. (S)-Hydroxydecanoyl-CoA + NAD+ <=> 3-Oxodecanoyl-CoA + NADH + H+ (R04743, EC 1.1.1.35). Catalysed by 3-hydroxyacyl-CoA dehydrogenase: A9D14_07560, A9D14_09940, A9D14_16155.
Step 16: 3-Oxodecanoyl-CoA <=> Octanoyl-CoA + Acetyl-CoA. Octanoyl-CoA + Acetyl-CoA <=> CoA + 3-Oxodecanoyl-CoA (R03778, EC 2.3.1.16). Catalysed by acetyl-CoA acyltransferase: A9D14_16220, A9D14_09945.
Step 17: Octanoyl-CoA <=> trans-Oct-2-enoyl-CoA. Octanoyl-CoA + FAD <=> trans-Oct-2-enoyl-CoA + FADH2 (R03777, EC 1.3.8.7, 1.3.8.8, 1.3.99.-). Catalysed by acyl-CoA dehydrogenase: A9D14_14555, A9D14_14740, A9D14_16185, A9D14_16615; long-chain-acyl-CoA dehydrogenase: A9D14_15045; acyl-CoA dehydrogenase: fadE.
Step 18: trans-Oct-2-enoyl-CoA <=> (S)-3-Hydroxyoctanoyl-CoA. (S)-3-Hydroxyoctanoyl-CoA <=> trans-Oct-2-enoyl-CoA + H2O (R04746, EC 4.2.1.17). Catalysed by enoyl-CoA hydratase: A9D14_07595; 3-hydroxyacyl-CoA dehydrogenase / enoyl-CoA hydratase / 3-hydroxybutyryl-CoA epimerase: A9D14_15040, A9D14_17085.
Step 19: (S)-3-Hydroxyoctanoyl-CoA <=> 3-Oxooctanoyl-CoA. (S)-3-Hydroxyoctanoyl-CoA + NAD+ <=> 3-Oxooctanoyl-CoA + NADH + H+ (R04745, EC 1.1.1.35). Catalysed by 3-hydroxyacyl-CoA dehydrogenase / enoyl-CoA hydratase / 3-hydroxybutyryl-CoA epimerase: A9D14_15040, A9D14_17085; 3-hydroxyacyl-CoA dehydrogenase: A9D14_07560, A9D14_09940, A9D14_16155.
Step 20: 3-Oxooctanoyl-CoA <=> Hexanoyl-CoA + Acetyl-CoA. Hexanoyl-CoA + Acetyl-CoA <=> CoA + 3-Oxooctanoyl-CoA (R04747, EC 2.3.1.16). Catalysed by acetyl-CoA acyltransferase: A9D14_16220, A9D14_09945.
Step 21: Hexanoyl-CoA <=> trans-Hex-2-enoyl-CoA. Hexanoyl-CoA + FAD <=> trans-Hex-2-enoyl-CoA + FADH2 (R04751, EC 1.3.8.7, 1.3.8.8, 1.3.99.-). Catalysed by acyl-CoA dehydrogenase: A9D14_14555, A9D14_14740, A9D14_16185, A9D14_16615; long-chain-acyl-CoA dehydrogenase: A9D14_15045; acyl-CoA dehydrogenase: fadE.
Step 22: trans-Hex-2-enoyl-CoA <=> (S)-Hydroxyhexanoyl-CoA. (S)-Hydroxyhexanoyl-CoA <=> trans-Hex-2-enoyl-CoA + H2O (R04749, EC 4.2.1.17). Catalysed by enoyl-CoA hydratase: A9D14_07595; 3-hydroxyacyl-CoA dehydrogenase / enoyl-CoA hydratase / 3-hydroxybutyryl-CoA epimerase: A9D14_15040, A9D14_17085.
Step 23: (S)-Hydroxyhexanoyl-CoA <=> 3-Oxohexanoyl-CoA. (S)-Hydroxyhexanoyl-CoA + NAD+ <=> 3-Oxohexanoyl-CoA + NADH + H+ (R04748, EC 1.1.1.35). Catalysed by 3-hydroxyacyl-CoA dehydrogenase / enoyl-CoA hydratase / 3-hydroxybutyryl-CoA epimerase: A9D14_15040, A9D14_17085; 3-hydroxyacyl-CoA dehydrogenase: A9D14_07560, A9D14_09940, A9D14_16155.
Step 24: 3-Oxohexanoyl-CoA <=> Butanoyl-CoA + Acetyl-CoA. Acetyl-CoA + Butanoyl-CoA <=> CoA + 3-Oxohexanoyl-CoA (R01177, EC 2.3.1.16, 2.3.1.9). Catalysed by acetyl-CoA C-acetyltransferase: A9D14_10100, A9D14_15035, A9D14_16180, A9D14_16220, A9D14_16275, A9D14_17080; acetyl-CoA acyltransferase: A9D14_16220, A9D14_09945.
Step 25: Butanoyl-CoA <=> Crotonoyl-CoA. Butanoyl-CoA + FAD <=> FADH2 + Crotonoyl-CoA (R01175, EC 1.3.8.7, 1.3.99.-). Catalysed by acyl-CoA dehydrogenase: A9D14_14555, A9D14_14740, A9D14_16185, A9D14_16615; acyl-CoA dehydrogenase: fadE.
Step 26: Crotonoyl-CoA <=> (S)-3-Hydroxybutanoyl-CoA. (S)-3-Hydroxybutanoyl-CoA <=> Crotonoyl-CoA + H2O (R03026, EC 4.2.1.17). Catalysed by enoyl-CoA hydratase: A9D14_07595; 3-hydroxyacyl-CoA dehydrogenase / enoyl-CoA hydratase / 3-hydroxybutyryl-CoA epimerase: A9D14_15040, A9D14_17085.
Step 27: (S)-3-Hydroxybutanoyl-CoA <=> Acetoacetyl-CoA. (S)-3-Hydroxybutanoyl-CoA + NAD+ <=> Acetoacetyl-CoA + NADH + H+ (R01975, EC 1.1.1.35). Catalysed by 3-hydroxyacyl-CoA dehydrogenase / enoyl-CoA hydratase / 3-hydroxybutyryl-CoA epimerase: A9D14_15040, A9D14_17085; 3-hydroxyacyl-CoA dehydrogenase: A9D14_07560, A9D14_09940, A9D14_16155.
Step 28: Acetoacetyl-CoA <=> Acetyl-CoA. 2 Acetyl-CoA <=> CoA + Acetoacetyl-CoA (R00238, EC 2.3.1.16, 2.3.1.9). Catalysed by acetyl-CoA C-acetyltransferase: A9D14_10100, A9D14_15035, A9D14_16180, A9D14_16220, A9D14_16275, A9D14_17080; acetyl-CoA acyltransferase: A9D14_16220, A9D14_09945.

[Citrate cycle (TCA cycle, Krebs cycle) (module M00009, complete in this genome)]
Step 1: Acetyl-CoA + Oxaloacetate <=> Citrate. Citrate + CoA <=> Acetyl-CoA + H2O + Oxaloacetate (R00351, EC 2.3.3.1). Catalysed by citrate synthase: A9D14_05400.
Step 2: Citrate <=> Isocitrate. Citrate <=> cis-Aconitate + H2O (R01325, EC 4.2.1.3). Catalysed by aconitate hydratase: A9D14_00070. Then: Isocitrate <=> cis-Aconitate + H2O (R01900, EC 4.2.1.3). Catalysed by aconitate hydratase: A9D14_00070. Alternatively: Citrate <=> Isocitrate (R01324, EC 4.2.1.3). Catalysed by aconitate hydratase: A9D14_00070.
Step 3: Isocitrate <=> 2-Oxoglutarate. Isocitrate + NADP+ <=> Oxalosuccinate + NADPH + H+ (R01899, EC 1.1.1.42). Catalysed by isocitrate dehydrogenase: A9D14_04400. Then: Oxalosuccinate <=> 2-Oxoglutarate + CO2 (R00268, EC 1.1.1.42). Catalysed by isocitrate dehydrogenase: A9D14_04400. Alternatively: Isocitrate + NADP+ <=> 2-Oxoglutarate + CO2 + NADPH + H+ (R00267, EC 1.1.1.42). Catalysed by isocitrate dehydrogenase: A9D14_04400.
Step 4: 2-Oxoglutarate + Enzyme N6-(lipoyl)lysine => [Dihydrolipoyllysine-residue succinyltransferase] S-succinyldihydrolipoyllysine. 2-Oxoglutarate + Thiamin diphosphate <=> 3-Carboxy-1-hydroxypropyl-ThPP + CO2 (R00621, EC 1.2.4.2). Catalysed by 2-oxoglutarate dehydrogenase E1 component: A9D14_04220. Then: 3-Carboxy-1-hydroxypropyl-ThPP + Enzyme N6-(lipoyl)lysine <=> [Dihydrolipoyllysine-residue succinyltransferase] S-succinyldihydrolipoyllysine + Thiamin diphosphate (R03316, EC 1.2.4.2). Catalysed by 2-oxoglutarate dehydrogenase E1 component: A9D14_04220. Alternatively: 2-Oxoglutarate + Enzyme N6-(lipoyl)lysine <=> [Dihydrolipoyllysine-residue succinyltransferase] S-succinyldihydrolipoyllysine + CO2 (R01700, EC 1.2.4.2). Catalysed by 2-oxoglutarate dehydrogenase E1 component: A9D14_04220.
Step 5: [Dihydrolipoyllysine-residue succinyltransferase] S-succinyldihydrolipoyllysine => Succinyl-CoA + Enzyme N6-(dihydrolipoyl)lysine. Succinyl-CoA + Enzyme N6-(dihydrolipoyl)lysine <=> CoA + [Dihydrolipoyllysine-residue succinyltransferase] S-succinyldihydrolipoyllysine (R02570, EC 2.3.1.61). Catalysed by 2-oxoglutarate dehydrogenase E2 component (dihydrolipoamide succinyltransferase): A9D14_04215.
Step 6: Enzyme N6-(dihydrolipoyl)lysine <=> Enzyme N6-(lipoyl)lysine. Enzyme N6-(dihydrolipoyl)lysine + NAD+ <=> Enzyme N6-(lipoyl)lysine + NADH + H+ (R07618, EC 1.8.1.4). Catalysed by dihydrolipoyl dehydrogenase: A9D14_04210, A9D14_07630.
Alternative to steps 4-5: 2-Oxoglutarate <=> Succinyl-CoA. 2 Reduced ferredoxin + Succinyl-CoA + CO2 + 2 H+ <=> 2 Oxidized ferredoxin + 2-Oxoglutarate + CoA (R01197, EC 1.2.7.11, 1.2.7.3). Catalysed by 2-oxoglutarate/2-oxoacid ferredoxin oxidoreductase subunit alpha: A9D14_02105; 2-oxoglutarate/2-oxoacid ferredoxin oxidoreductase subunit beta: A9D14_02110.
Step 7: Succinyl-CoA <=> Succinate. ATP + Succinate + CoA <=> ADP + Orthophosphate + Succinyl-CoA (R00405, EC 6.2.1.5). Catalysed by succinyl-CoA synthetase alpha subunit: A9D14_04225; succinyl-CoA synthetase beta subunit: A9D14_13915.
Step 8: Succinate <=> Fumarate. Quinone + Succinate <=> Hydroquinone + Fumarate (R02164, EC 1.3.5.1). Catalysed by succinate dehydrogenase flavoprotein subunit: A9D14_12750; succinate dehydrogenase iron-sulfur subunit: A9D14_05185; succinate dehydrogenase cytochrome b subunit: A9D14_12740; succinate dehydrogenase membrane anchor subunit: A9D14_12745.
Step 9: Fumarate <=> (S)-Malate. (S)-Malate <=> Fumarate + H2O (R01082, EC 4.2.1.2). Catalysed by fumarate hydratase, class I: A9D14_13415; fumarate hydratase, class II: A9D14_07045.
Step 10: (S)-Malate <=> Oxaloacetate. (S)-Malate + NAD+ <=> Oxaloacetate + NADH + H+ (R00342, EC 1.1.1.37). Catalysed by malate dehydrogenase: A9D14_04230.

[Valine/isoleucine biosynthesis, pyruvate => valine / 2-oxobutanoate => isoleucine (module M00019, complete in this genome)]
Step 1: Pyruvate <=> (S)-2-Acetolactate. (S)-2-Acetolactate + CO2 <=> 2 Pyruvate (R00226, EC 2.2.1.6). Catalysed by acetolactate synthase I/II/III large subunit: A9D14_06070, A9D14_18945; acetolactate synthase I/III small subunit: A9D14_06065.
Step 2: (S)-2-Acetolactate <=> 3-Hydroxy-3-methyl-2-oxobutanoic acid (R05071, EC 1.1.1.86). Catalysed by ketol-acid reductoisomerase: A9D14_06060.
Step 3: 3-Hydroxy-3-methyl-2-oxobutanoic acid => (R)-2,3-Dihydroxy-3-methylbutanoate. (R)-2,3-Dihydroxy-3-methylbutanoate + NADP+ <=> 3-Hydroxy-3-methyl-2-oxobutanoic acid + NADPH + H+ (R04440, EC 1.1.1.86). Catalysed by ketol-acid reductoisomerase: A9D14_06060.
Alternative to steps 2-3: (S)-2-Acetolactate => (R)-2,3-Dihydroxy-3-methylbutanoate. (R)-2,3-Dihydroxy-3-methylbutanoate + NADP+ <=> (S)-2-Acetolactate + NADPH + H+ (R04439, EC 1.1.1.86). Catalysed by ketol-acid reductoisomerase: A9D14_06060.
Step 4: (R)-2,3-Dihydroxy-3-methylbutanoate <=> 3-Methyl-2-oxobutanoic acid. (R)-2,3-Dihydroxy-3-methylbutanoate <=> 3-Methyl-2-oxobutanoic acid + H2O (R04441, EC 4.2.1.9). Catalysed by dihydroxy-acid dehydratase: A9D14_02225.
Step 5: 3-Methyl-2-oxobutanoic acid <=> L-Valine. L-Valine + 2-Oxoglutarate <=> 3-Methyl-2-oxobutanoic acid + L-Glutamate (R01214, EC 2.6.1.42). Catalysed by branched-chain amino acid aminotransferase: A9D14_05665.
Step 6: New starting compound: 2-Oxobutanoate <=> (S)-2-Aceto-2-hydroxybutanoate. Pyruvate + 2-Oxobutanoate <=> (S)-2-Aceto-2-hydroxybutanoate + CO2 (R08648, EC 2.2.1.6). Catalysed by acetolactate synthase I/II/III large subunit: A9D14_06070, A9D14_18945; acetolactate synthase I/III small subunit: A9D14_06065.
Step 7: (S)-2-Aceto-2-hydroxybutanoate <=> (R)-3-Hydroxy-3-methyl-2-oxopentanoate (R05069, EC 1.1.1.86). Catalysed by ketol-acid reductoisomerase: A9D14_06060.
Step 8: (R)-3-Hydroxy-3-methyl-2-oxopentanoate => (R)-2,3-Dihydroxy-3-methylpentanoate. (R)-2,3-Dihydroxy-3-methylpentanoate + NADP+ <=> (R)-3-Hydroxy-3-methyl-2-oxopentanoate + NADPH + H+ (R05068, EC 1.1.1.86). Catalysed by ketol-acid reductoisomerase: A9D14_06060.
Step 9: (R)-2,3-Dihydroxy-3-methylpentanoate <=> (S)-3-Methyl-2-oxopentanoic acid. (R)-2,3-Dihydroxy-3-methylpentanoate <=> (S)-3-Methyl-2-oxopentanoic acid + H2O (R05070, EC 4.2.1.9). Catalysed by dihydroxy-acid dehydratase: A9D14_02225.
Step 10: (S)-3-Methyl-2-oxopentanoic acid <=> L-Isoleucine. L-Isoleucine + 2-Oxoglutarate <=> (S)-3-Methyl-2-oxopentanoic acid + L-Glutamate (R02199, EC 2.6.1.42). Catalysed by branched-chain amino acid aminotransferase: A9D14_05665.

[De novo purine biosynthesis, PRPP + glutamine => IMP (module M00048, complete in this genome)]
Step 1: 5-Phospho-alpha-D-ribose 1-diphosphate + L-Glutamine <=> 5-Phosphoribosylamine. 5-Phosphoribosylamine + Diphosphate + L-Glutamate <=> L-Glutamine + 5-Phospho-alpha-D-ribose 1-diphosphate + H2O (R01072, EC 2.4.2.14). Catalysed by amidophosphoribosyltransferase: A9D14_02150.
Step 2: 5-Phosphoribosylamine <=> 5'-Phosphoribosylglycinamide. ATP + 5-Phosphoribosylamine + Glycine <=> ADP + Orthophosphate + 5'-Phosphoribosylglycinamide (R04144, EC 6.3.4.13). Catalysed by phosphoribosylamine---glycine ligase: A9D14_13255.
Step 3: 5'-Phosphoribosylglycinamide <=> 5'-Phosphoribosyl-N-formylglycinamide. 10-Formyltetrahydrofolate + 5'-Phosphoribosylglycinamide <=> Tetrahydrofolate + 5'-Phosphoribosyl-N-formylglycinamide (R04325, EC 2.1.2.2). Catalysed by phosphoribosylglycinamide formyltransferase 1: A9D14_11115.
Step 4: 5'-Phosphoribosyl-N-formylglycinamide <=> 2-(Formamido)-N1-(5'-phosphoribosyl)acetamidine. ATP + 5'-Phosphoribosyl-N-formylglycinamide + L-Glutamine + H2O <=> ADP + Orthophosphate + 2-(Formamido)-N1-(5'-phosphoribosyl)acetamidine + L-Glutamate (R04463, EC 6.3.5.3). Catalysed by phosphoribosylformylglycinamidine synthase subunit PurS: A9D14_08680; phosphoribosylformylglycinamidine synthase subunit PurQ / glutaminase: A9D14_08685; phosphoribosylformylglycinamidine synthase subunit PurL: A9D14_06085.
Step 5: 2-(Formamido)-N1-(5'-phosphoribosyl)acetamidine <=> Aminoimidazole ribotide. ATP + 2-(Formamido)-N1-(5'-phosphoribosyl)acetamidine <=> ADP + Orthophosphate + Aminoimidazole ribotide (R04208, EC 6.3.3.1). Catalysed by phosphoribosylformylglycinamidine cyclo-ligase: A9D14_11105.
Step 6: Aminoimidazole ribotide <=> 5-Carboxyamino-1-(5-phospho-D-ribosyl)imidazole. ATP + Aminoimidazole ribotide + HCO3- <=> ADP + Orthophosphate + 5-Carboxyamino-1-(5-phospho-D-ribosyl)imidazole (R07404, EC 6.3.4.18). Catalysed by 5-(carboxyamino)imidazole ribonucleotide synthase: A9D14_13960.
Step 7: 5-Carboxyamino-1-(5-phospho-D-ribosyl)imidazole <=> 1-(5-Phospho-D-ribosyl)-5-amino-4-imidazolecarboxylate (R07405, EC 5.4.99.18). Catalysed by 5-(carboxyamino)imidazole ribonucleotide mutase: A9D14_13965.
Step 8: 1-(5-Phospho-D-ribosyl)-5-amino-4-imidazolecarboxylate <=> 1-(5'-Phosphoribosyl)-5-amino-4-(N-succinocarboxamide)-imidazole. ATP + 1-(5-Phospho-D-ribosyl)-5-amino-4-imidazolecarboxylate + L-Aspartate <=> ADP + Orthophosphate + 1-(5'-Phosphoribosyl)-5-amino-4-(N-succinocarboxamide)-imidazole (R04591, EC 6.3.2.6). Catalysed by phosphoribosylaminoimidazole-succinocarboxamide synthase: A9D14_08670.
Step 9: 1-(5'-Phosphoribosyl)-5-amino-4-(N-succinocarboxamide)-imidazole <=> 1-(5'-Phosphoribosyl)-5-amino-4-imidazolecarboxamide. 1-(5'-Phosphoribosyl)-5-amino-4-(N-succinocarboxamide)-imidazole <=> Fumarate + 1-(5'-Phosphoribosyl)-5-amino-4-imidazolecarboxamide (R04559, EC 4.3.2.2). Catalysed by adenylosuccinate lyase: A9D14_04520.
Step 10: 1-(5'-Phosphoribosyl)-5-amino-4-imidazolecarboxamide <=> 1-(5'-Phosphoribosyl)-5-formamido-4-imidazolecarboxamide. 10-Formyltetrahydrofolate + 1-(5'-Phosphoribosyl)-5-amino-4-imidazolecarboxamide <=> Tetrahydrofolate + 1-(5'-Phosphoribosyl)-5-formamido-4-imidazolecarboxamide (R04560, EC 2.1.2.3). Catalysed by phosphoribosylaminoimidazolecarboxamide formyltransferase / IMP cyclohydrolase: A9D14_12885.
Step 11: 1-(5'-Phosphoribosyl)-5-formamido-4-imidazolecarboxamide <=> IMP. IMP + H2O <=> 1-(5'-Phosphoribosyl)-5-formamido-4-imidazolecarboxamide (R01127, EC 3.5.4.10). Catalysed by phosphoribosylaminoimidazolecarboxamide formyltransferase / IMP cyclohydrolase: A9D14_12885.

[Glycolysis (Embden-Meyerhof pathway), glucose => pyruvate (module M00001, complete in this genome)]
Step 1: alpha-D-Glucose <=> alpha-D-Glucose 6-phosphate. ATP + alpha-D-Glucose <=> ADP + alpha-D-Glucose 6-phosphate (R01786, EC 2.7.1.2). Catalysed by glucokinase: A9D14_07565.
Step 2: alpha-D-Glucose 6-phosphate <=> D-Fructose 6-phosphate (R13199, EC 5.3.1.9). Catalysed by glucose-6-phosphate isomerase: A9D14_02355.
Step 3: D-Fructose 6-phosphate <=> D-Fructose 1,6-bisphosphate. ATP + D-Fructose 6-phosphate <=> ADP + D-Fructose 1,6-bisphosphate (R00756, EC 2.7.1.11). Catalysed by 6-phosphofructokinase 2: A9D14_19205.
Step 4: D-Fructose 1,6-bisphosphate <=> Glycerone phosphate + D-Glyceraldehyde 3-phosphate (R01068, EC 4.1.2.13). Catalysed by fructose-bisphosphate aldolase, class I: A9D14_05130, A9D14_17760.
Step 5: Glycerone phosphate <=> D-Glyceraldehyde 3-phosphate. D-Glyceraldehyde 3-phosphate <=> Glycerone phosphate (R01015, EC 5.3.1.1). Catalysed by triosephosphate isomerase (TIM): A9D14_05455.
